KBase model GCF_001189295.1: genome-scale metabolic model of Chondromyces crocatus

The model has 1158 reactions, 1067 metabolites and 987 genes. Metabolites by compartment: cytosol 988, extracellular space 79.
The model file names no subsystems; reactions are grouped by the subsystem or pathway that their identifiers have in BiGG, VMH, KEGG or MetaCyc, so a group may be only a fragment of its pathway.

Subsystems (reactions, genes):
- Reactions with no subsystem: 208, 317
- Glycerophospholipid metabolism: 92, 22
- Exchange and demand reactions: 82, 0
- Purine metabolism: 60, 79
- Pyrimidine metabolism: 58, 40
- Transport: 49, 43
- Transport, Inner Membrane: 30, 43
- Fatty acid biosynthesis: 28, 94
- Valine, leucine and isoleucine degradation: 25, 43
- Porphyrin and chlorophyll metabolism: 22, 15
- Glycine, serine and threonine metabolism: 22, 32
- Arginine and proline metabolism: 21, 33
- Glycolysis / Gluconeogenesis: 19, 46
- Phenylalanine, tyrosine and tryptophan biosynthesis: 18, 14
- Lipopolysaccharide biosynthesis: 18, 2
- Cysteine and methionine metabolism: 17, 22
- Fatty acid elongation: 17, 20
- Ubiquinone and other terpenoid-quinone biosynthesis: 16, 15
- Alanine, aspartate and glutamate metabolism: 15, 28
- Nicotinate and nicotinamide metabolism: 14, 19
- Folate biosynthesis: 13, 7
- Pentose phosphate pathway: 13, 15
- Pyruvate metabolism: 12, 18
- Citrate cycle (TCA cycle): 11, 13
- Pantothenate and CoA biosynthesis: 11, 7
- Starch and sucrose metabolism: 10, 13
- Amino sugar and nucleotide sugar metabolism: 10, 18
- Lipopolysaccharide Biosynthesis / Recycling: 10, 0
- Glyoxylate and dicarboxylate metabolism: 9, 18
- Terpenoid backbone biosynthesis: 9, 9
- Riboflavin metabolism: 9, 8
- Lysine biosynthesis: 9, 6
- Oxidative Phosphorylation: 8, 17
- Propanoate metabolism: 8, 9
- One carbon pool by folate: 8, 10
- Peptidoglycan biosynthesis: 7, 4
- Histidine metabolism: 7, 16
- Thiamine metabolism: 7, 5
- Inorganic Ion Transport and Metabolism: 7, 16
- Vitamin B6 metabolism: 6, 5
- Glutathione metabolism: 5, 14
- beta-Alanine metabolism: 5, 22
- Phenylalanine metabolism: 5, 8
- Streptomycin biosynthesis: 5, 3
- Lysine degradation: 5, 13
- Cofactor and Prosthetic Group Biosynthesis: 4, 9
- Fatty Acid Degradation: 4, 22
- Synthesis and degradation of ketone bodies: 4, 6
- Tryptophan metabolism: 4, 3
- Valine, leucine and isoleucine biosynthesis: 4, 4
- Benzoate degradation: 3, 7
- Carotenoid biosynthesis: 3, 1
- Methane metabolism: 3, 3
- Fructose and mannose metabolism: 3, 3
- Sulfur metabolism: 3, 2
- Nitrogen metabolism: 3, 3
- D-Glutamine and D-glutamate metabolism: 3, 3
- Biotin metabolism: 3, 4
- Glycerolipid metabolism: 3, 19
- Cysteine Metabolism: 2, 8
- glycerol-3-phosphate to cytochrome bo oxidase electron transfer: 2, 1
- Alternate Carbon Metabolism: 2, 6
- Transport, Vacuolar: 2, 2
- Carbon fixation in photosynthetic organisms: 2, 3
- Galactose metabolism: 2, 11
- superpathway of chorismate metabolism: 2, 1
- Citric Acid Cycle: 2, 5
- adenosylcobalamin biosynthesis II (aerobic): 2, 1
- D-Alanine metabolism: 2, 1
- aerobic respiration I (cytochrome c): 2, 7
- long-chain fatty acid activation: 2, 24
- Lipid A-core biosynthesis (E. coli K-12): 2, 0
- Biosynthesis of siderophore group nonribosomal peptides: 1, 2
- Pentose and glucuronate interconversions: 1, 1
- (aminomethyl)phosphonate degradation: 1, 1
- Methionine Metabolism: 1, 1
- Purine and Pyrimidine Biosynthesis: 1, 1
- Cyanoamino acid metabolism: 1, 3
- Teichoic acid biosynthesis: 1, 1
- superpathway of phospholipid biosynthesis I (bacteria): 1, 2
- Peptidoglycan Metabolism: 1, 1
- Inositol phosphate metabolism: 1, 2
- Aminobenzoate degradation: 1, 1
- superoxide radicals degradation: 1, 2
- choline-O-sulfate degradation: 1, 3
- Oxidoreduction of electron transfer metabolites: 1, 17
- rubber biosynthesis: 1, 2
- heterolactic fermentation: 1, 1
- ATP biosynthesis: 1, 5
- Butanoate metabolism: 1, 24
- Tyrosine metabolism: 1, 1
- superpathway of methylglyoxal degradation: 1, 1
- ophiobolin F biosynthesis: 1, 1
- Quinone Biosynthesis: 1, 1
- L-methionine salvage from L-homocysteine: 1, 1
- L-valine degradation I: 1, 3
- Valine, leucine, and isoleucine metabolism: 1, 3
- Carbon fixation pathways in prokaryotes: 1, 5
- superpathway of cytosolic glycolysis (plants), pyruvate dehydrogenase and TCA cycle: 1, 2
- Channel-type facilitator: 1, 1
- Styrene degradation: 1, 1
- trehalose biosynthesis I: 1, 1
- Nucleotide Metabolism: 1, 1
- superpathway of histidine, purine, and pyrimidine biosynthesis: 1, 1
- Transport, Outer Membrane Porin: 1, 2
- Respiration: 1, 1
- sedoheptulose bisphosphate bypass: 1, 1
- Alternate Carbon: 1, 1
- pentose phosphate pathway (oxidative branch) I: 1, 1
- Fatty acid activation: 1, 24
- Fatty acid synthesis: 1, 0
- Lipids: 1, 0
- superpathway of (Kdo)2-lipid A biosynthesis: 1, 0
- Threonine and Lysine Metabolism: 1, 0
- Toluene degradation: 1, 0
- Transport, extracellular: 1, 0
- L-lysine biosynthesis I: 1, 0

Biomass reaction GramNegativeBiomass auto biomass: 35.5403 H2O + 40.1102 ATP + 0.00309647 NAD + 0.00309647 NADP + 0.00309647 CoA + 0.00309647 FAD + 0.00309647 Pyridoxal phosphate + 0.00309647 S-Adenosyl-L-methionine + 0.219088 L-Glutamate + 0.00309647 Heme + 0.00309647 Mn2+ + 0.50987 Glycine + 0.00309647 Zn2+ + 0.427934 L-Alanine + 0.135407 GTP + 0.285438 L-Lysine + 0.200831 L-Aspartate + 0.00309647 GSH + 0.00309647 Sulfate + 0.246697 L-Arginine + 0.0841036 CTP + 0.219088 L-Glutamine + 0.179456 L-Serine + 0.00309647 TPP + 0.00309647 Cu2+ + 0.127801 L-Methionine + 0.0908319 UTP + 0.00309647 Ca2+ + 0.0472019 L-Tryptophan + 0.154519 L-Phenylalanine + 0.120677 L-Tyrosine + 0.0761465 L-Cysteine + 0.00309647 Tetrahydrofolate + 0.00309647 Cl- + 0.375389 L-Leucine + 0.010027 dATP + 0.00309647 Putrescine + 0.0792636 L-Histidine + 0.184355 L-Proline + 0.200831 L-Asparagine + 0.00309647 Co2+ + 0.352233 L-Valine + 0.211073 L-Threonine + 0.00309647 Calomide + 0.00309647 10-Formyltetrahydrofolate + 0.00309647 K+ + 0.00309647 Riboflavin + 0.0220081 dGTP + 0.00309647 Mg + 0.00309647 Spermidine + 0.241799 L-Isoleucine + 0.00309647 5-Methyltetrahydrofolate + 0.0220081 dCTP + 0.010027 TTP + 0.00309647 Siroheme + 0.0250106 Bactoprenyl diphosphate + 0.00309647 Fe2+ + 0.00309647 fe3 + 0.00309647 ACP + 0.00309647 2-Demethylmenaquinone 8 + 0.0250106 core oligosaccharide lipid A + 0.00309647 Menaquinone 8 + 0.010648 phosphatidylethanolamine dioctadecanoyl + 0.010648 Phosphatidylglycerol dioctadecanoyl + 0.00309647 Ubiquinone-8 + 0.0250106 Peptidoglycan polymer (n subunits) + 0.010648 Diisoheptadecanoylphosphatidylethanolamine + 0.010648 Dianteisoheptadecanoylphosphatidylethanolamine + 0.010648 Diisoheptadecanoylphosphatidylglycerol + 0.010648 Dianteisoheptadecanoylphosphatidylglycerol + 0.010648 Stearoylcardiolipin (B. subtilis) + 0.010648 Isoheptadecanoylcardiolipin (B. subtilis) + 0.010648 Anteisoheptadecanoylcardiolipin (B. subtilis) + Protein biosynthesis + DNA replication + RNA transcription => 40 ADP + 39.9969 Phosphate + 0.484588 PPi + 40 H+ + 0.00309647 Dimethylbenzimidazole + 0.00309647 Cobinamide + Biomass + 0.00309647 apo-ACP + 0.0250106 Peptidoglycan polymer (n-1 subunits)